A KEGG organism pathway
Organism: Jiella pelagia (Prokaryotes > Bacteria > Alphaproteobacteria > Jiella)
Genes are placed on KEGG's reference pathway by orthology. The organism may not use every step.
Only part of this genome's gene assignments is listed here.

[Reaction sequence 1]
Step 1: CO2 + D-Ribulose 1,5-bisphosphate => 3-Phospho-D-glycerate. D-Ribulose 1,5-bisphosphate + CO2 + H2O <=> 2 3-Phospho-D-glycerate (R00024, EC 4.1.1.39). Catalysed by ribulose-bisphosphate carboxylase large chain: OH818_23275.
Step 2: 3-Phospho-D-glycerate <=> 3-Phospho-D-glyceroyl phosphate. ATP + 3-Phospho-D-glycerate <=> ADP + 3-Phospho-D-glyceroyl phosphate (R01512, EC 2.7.2.3). Catalysed by phosphoglycerate kinase: OH818_21735.
Step 3: 3-Phospho-D-glyceroyl phosphate <=> D-Glyceraldehyde 3-phosphate. D-Glyceraldehyde 3-phosphate + Orthophosphate + NAD+ <=> 3-Phospho-D-glyceroyl phosphate + NADH + H+ (R01061, EC 1.2.1.12, 1.2.1.59). Catalysed by glyceraldehyde 3-phosphate dehydrogenase (phosphorylating): gap (OH818_08815), OH818_22830; glyceraldehyde-3-phosphate dehydrogenase (NAD(P)+) (phosphorylating): OH818_24235. Alternatively: D-Glyceraldehyde 3-phosphate + Orthophosphate + NADP+ <=> 3-Phospho-D-glyceroyl phosphate + NADPH + H+ (R01063, EC 1.2.1.59). Catalysed by glyceraldehyde-3-phosphate dehydrogenase (NAD(P)+) (phosphorylating): OH818_24235.
Step 4: D-Glyceraldehyde 3-phosphate <=> Glycerone phosphate (R01015, EC 5.3.1.1). Catalysed by triosephosphate isomerase (TIM): tpiA (OH818_08315).
Step 5: D-Glyceraldehyde 3-phosphate + Glycerone phosphate <=> D-Fructose 1,6-bisphosphate. D-Fructose 1,6-bisphosphate <=> Glycerone phosphate + D-Glyceraldehyde 3-phosphate (R01068, EC 4.1.2.13). Catalysed by fructose-bisphosphate aldolase, class II: fba (OH818_23270); fructose-bisphosphate aldolase, class I: OH818_02910, OH818_05665.
Step 6: D-Fructose 1,6-bisphosphate => D-Fructose 6-phosphate. D-Fructose 1,6-bisphosphate + H2O <=> D-Fructose 6-phosphate + Orthophosphate (R00762, EC 3.1.3.11). Catalysed by fructose-1,6-bisphosphatase II / sedoheptulose-1,7-bisphosphatase: glpX (OH818_02675).
Step 7: D-Fructose 6-phosphate + D-Glyceraldehyde 3-phosphate <=> D-Erythrose 4-phosphate + D-Xylulose 5-phosphate (R01067, EC 2.2.1.1). Catalysed by transketolase: OH818_01070, OH818_01075, tkt (OH818_08810), OH818_19235, OH818_19240.
Step 8: D-Erythrose 4-phosphate + Glycerone phosphate => Sedoheptulose 1,7-bisphosphate. Sedoheptulose 1,7-bisphosphate <=> Glycerone phosphate + D-Erythrose 4-phosphate (R01829, EC 4.1.2.13). Catalysed by fructose-bisphosphate aldolase, class II: fba; fructose-bisphosphate aldolase, class I: OH818_02910, OH818_05665.
Step 9: From the product of step 7: D-Erythrose 4-phosphate + D-Fructose 6-phosphate <=> Sedoheptulose 7-phosphate + D-Glyceraldehyde 3-phosphate. Sedoheptulose 7-phosphate + D-Glyceraldehyde 3-phosphate <=> D-Erythrose 4-phosphate + D-Fructose 6-phosphate (R08575, EC 2.2.1.2). Catalysed by transaldolase: fsa (OH818_06990).
Step 10: From the product of step 8: Sedoheptulose 1,7-bisphosphate => Sedoheptulose 7-phosphate. Sedoheptulose 1,7-bisphosphate + H2O <=> Sedoheptulose 7-phosphate + Orthophosphate (R01845, EC 3.1.3.11, 3.1.3.37). Catalysed by fructose-1,6-bisphosphatase II / sedoheptulose-1,7-bisphosphatase: glpX.
Step 11: Sedoheptulose 7-phosphate + D-Glyceraldehyde 3-phosphate <=> D-Ribose 5-phosphate + D-Xylulose 5-phosphate (R01641, EC 2.2.1.1). Catalysed by transketolase: OH818_01070, OH818_01075, tkt, OH818_19235, OH818_19240.
Step 12: D-Ribose 5-phosphate <=> D-Ribulose 5-phosphate (R01056, EC 5.3.1.6). Catalysed by ribose 5-phosphate isomerase A: rpiA (OH818_07850).
Step 13: From the product of step 11: D-Xylulose 5-phosphate <=> D-Ribulose 5-phosphate. D-Ribulose 5-phosphate <=> D-Xylulose 5-phosphate (R01529, EC 5.1.3.1). Catalysed by ribulose-phosphate 3-epimerase: rpe (OH818_23290).
Step 14: D-Ribulose 5-phosphate => D-Ribulose 1,5-bisphosphate. ATP + D-Ribulose 5-phosphate <=> ADP + D-Ribulose 1,5-bisphosphate (R01523, EC 2.7.1.19). Catalysed by phosphoribulokinase: OH818_23260.

[Reaction sequence 2]
Step 1: L-Serine => O-Acetyl-L-serine. L-Serine + Acetyl-CoA <=> O-Acetyl-L-serine + CoA (R00586, EC 2.3.1.30). Catalysed by serine O-acetyltransferase: cysE (OH818_17040).
Step 2: O-Acetyl-L-serine + Hydrogen sulfide => L-Cysteine. O-Acetyl-L-serine + Hydrogen sulfide <=> L-Cysteine + Acetate (R00897, EC 2.5.1.47). Catalysed by cysteine synthase: OH818_09625.

[Reaction sequence 3 (genes listed for only part of it)]
Step 1: beta-D-Glucose 6-phosphate => D-Glucono-1,5-lactone 6-phosphate. Reaction R02736 or R10907.
Step 2: D-Glucono-1,5-lactone 6-phosphate => 6-Phospho-D-gluconate. D-Glucono-1,5-lactone 6-phosphate + H2O <=> 6-Phospho-D-gluconate (R02035, EC 3.1.1.31). Catalysed by 6-phosphogluconolactonase: pgl (OH818_13355).
Step 3: 6-Phospho-D-gluconate => D-Ribulose 5-phosphate. 6-Phospho-D-gluconate + NADP+ <=> D-Ribulose 5-phosphate + CO2 + NADPH + H+ (R01528, EC 1.1.1.44). Catalysed by 6-phosphogluconate dehydrogenase: gndA (OH818_12925). Alternatively: 6-Phospho-D-gluconate + NAD+ <=> D-Ribulose 5-phosphate + CO2 + NADH + H+ (R10221, EC 1.1.1.343). Catalysed by 6-phosphogluconate dehydrogenase: gndA.
Step 4: D-Ribulose 5-phosphate <=> D-Xylulose 5-phosphate. Reaction R01529 (rpe), as in step 13 of reaction sequence 1.
Step 5: From the product of step 3: D-Ribulose 5-phosphate <=> D-Ribose 5-phosphate. Reaction R01056 (rpiA), as in step 12 of reaction sequence 1.
Step 6: D-Ribose 5-phosphate + D-Xylulose 5-phosphate <=> Sedoheptulose 7-phosphate + D-Glyceraldehyde 3-phosphate. Reaction R01641 (OH818_01070, OH818_01075, tkt, OH818_19235, OH818_19240), as in step 11 of reaction sequence 1.
Step 7: Sedoheptulose 7-phosphate + D-Glyceraldehyde 3-phosphate <=> D-Erythrose 4-phosphate + D-Fructose 6-phosphate. Reaction R08575 (fsa), as in step 9 of reaction sequence 1.
Step 8: D-Erythrose 4-phosphate + D-Xylulose 5-phosphate <=> D-Fructose 6-phosphate + D-Glyceraldehyde 3-phosphate. Reaction R01067 (OH818_01070, OH818_01075, tkt, OH818_19235, OH818_19240), as in step 7 of reaction sequence 1.
Step 9: D-Fructose 6-phosphate <=> alpha-D-Glucose 6-phosphate. alpha-D-Glucose 6-phosphate <=> D-Fructose 6-phosphate (R13199, EC 5.3.1.9). Catalysed by glucose-6-phosphate isomerase: pgi (OH818_05735); glucose-6-phosphate isomerase, archaeal: OH818_05965.
Step 10: alpha-D-Glucose 6-phosphate <=> beta-D-Glucose 6-phosphate (R02739, EC 5.3.1.9). Catalysed by glucose-6-phosphate isomerase: pgi; glucose-6-phosphate isomerase, archaeal: OH818_05965.

[Reaction sequence 4 (genes listed for only part of it)]
Step 1: alpha-D-Glucose => alpha-D-Glucose 6-phosphate. ATP + alpha-D-Glucose <=> ADP + alpha-D-Glucose 6-phosphate (R01786, EC 2.7.1.2). Catalysed by glucokinase: OH818_14090.
Step 2: alpha-D-Glucose 6-phosphate <=> D-Fructose 6-phosphate. Reaction R13199 (pgi, OH818_05965), as in step 9 of reaction sequence 3.
Step 3: D-Fructose 6-phosphate => D-Fructose 1,6-bisphosphate. Reaction R00756 or R05805.
Step 4: D-Fructose 1,6-bisphosphate <=> Glycerone phosphate + D-Glyceraldehyde 3-phosphate. Reaction R01068 (fba, OH818_02910, OH818_05665), as in step 5 of reaction sequence 1.
Step 5: Glycerone phosphate <=> D-Glyceraldehyde 3-phosphate. Reaction R01015 (tpiA), as in step 4 of reaction sequence 1.
Step 6: D-Glyceraldehyde 3-phosphate <=> 3-Phospho-D-glyceroyl phosphate. Reaction R01061 (gap, OH818_22830, OH818_24235), as in step 3 of reaction sequence 1. Alternatively: Reaction R01063 (OH818_24235), as in step 3 of reaction sequence 1.
Step 7: 3-Phospho-D-glyceroyl phosphate <=> 3-Phospho-D-glycerate. Reaction R01512 (OH818_21735), as in step 2 of reaction sequence 1.
Step 8: 3-Phospho-D-glycerate <=> 2-Phospho-D-glycerate. Reaction R01518.
Step 9: 2-Phospho-D-glycerate <=> Phosphoenolpyruvate. Reaction R00658.
Step 10: Phosphoenolpyruvate => Pyruvate. ATP + Pyruvate <=> ADP + Phosphoenolpyruvate (R00200, EC 2.7.1.40). Catalysed by pyruvate kinase: pyk (OH818_27105).

[Reaction sequence 5 (genes listed for only part of it)]
Step 1: Acetyl-CoA + Oxaloacetate <=> Citrate. Citrate + CoA <=> Acetyl-CoA + H2O + Oxaloacetate (R00351, EC 2.3.3.1). Catalysed by citrate synthase: OH818_09830.
Step 2: Citrate => Isocitrate. Reaction R01325 then R01900 or R01324.
Step 3: Isocitrate => 2-Oxoglutarate. Isocitrate + NADP+ <=> Oxalosuccinate + NADPH + H+ (R01899, EC 1.1.1.42). Catalysed by isocitrate dehydrogenase: OH818_23925. Then: Oxalosuccinate <=> 2-Oxoglutarate + CO2 (R00268, EC 1.1.1.42). Catalysed by isocitrate dehydrogenase: OH818_23925. Alternatively: Isocitrate + NADP+ <=> 2-Oxoglutarate + CO2 + NADPH + H+ (R00267, EC 1.1.1.42). Catalysed by isocitrate dehydrogenase: OH818_23925.
Step 4: 2-Oxoglutarate + Enzyme N6-(lipoyl)lysine => [Dihydrolipoyllysine-residue succinyltransferase] S-succinyldihydrolipoyllysine. Reaction R00621 then R03316 or R01700.
Step 5: [Dihydrolipoyllysine-residue succinyltransferase] S-succinyldihydrolipoyllysine => Succinyl-CoA + Enzyme N6-(dihydrolipoyl)lysine. Reaction R02570.
Step 6: Enzyme N6-(dihydrolipoyl)lysine => Enzyme N6-(lipoyl)lysine. Enzyme N6-(dihydrolipoyl)lysine + NAD+ <=> Enzyme N6-(lipoyl)lysine + NADH + H+ (R07618, EC 1.8.1.4). Catalysed by dihydrolipoyl dehydrogenase: lpdA (OH818_04330).
Step 7: Succinyl-CoA <=> Succinate. ATP + Succinate + CoA <=> ADP + Orthophosphate + Succinyl-CoA (R00405, EC 6.2.1.5). Catalysed by succinyl-CoA synthetase alpha subunit: sucD (OH818_10915); succinyl-CoA synthetase beta subunit: sucC (OH818_10935).
Step 8: Succinate <=> Fumarate. Quinone + Succinate <=> Hydroquinone + Fumarate (R02164, EC 1.3.5.1). Catalysed by succinate dehydrogenase iron-sulfur subunit: OH818_10735; succinate dehydrogenase cytochrome b subunit: sdhC (OH818_12215); succinate dehydrogenase membrane anchor subunit: sdhD (OH818_12220).
Step 9: Fumarate <=> (S)-Malate. (S)-Malate <=> Fumarate + H2O (R01082, EC 4.2.1.2). Catalysed by fumarate hydratase, class I: OH818_14615.
Step 10: (S)-Malate <=> Oxaloacetate. (S)-Malate + NAD+ <=> Oxaloacetate + NADH + H+ (R00342, EC 1.1.1.37). Catalysed by malate dehydrogenase: mdh (OH818_10940).

[Reaction sequence 6 (genes listed for only part of it)]
Step 1: Glycine => L-Serine. 5,10-Methylenetetrahydrofolate + Glycine + H2O <=> Tetrahydrofolate + L-Serine (R00945, EC 2.1.2.1). Catalysed by glycine hydroxymethyltransferase: OH818_05270.
Step 2: L-Serine => Hydroxypyruvate. L-Serine + Glyoxylate <=> Hydroxypyruvate + Glycine (R00588, EC 2.6.1.45). Catalysed by alanine-glyoxylate transaminase / serine-glyoxylate transaminase / serine-pyruvate transaminase: OH818_16320, OH818_19195.
Step 3: Hydroxypyruvate => D-Glycerate. D-Glycerate + NAD+ <=> Hydroxypyruvate + NADH + H+ (R01388, EC 1.1.1.29). Catalysed by glycerate dehydrogenase: OH818_15875.
Step 4: D-Glycerate => 2-Phospho-D-glycerate. D-Glycerate + ATP <=> 2-Phospho-D-glycerate + ADP (R08572, EC 2.7.1.165). Catalysed by glycerate 2-kinase: OH818_23185.
Step 5: 2-Phospho-D-glycerate <=> Phosphoenolpyruvate. Reaction R00658.
Step 6: Phosphoenolpyruvate => Oxaloacetate. Reaction R00345.
Step 7: Oxaloacetate <=> (S)-Malate. Reaction R00342 (mdh), as in step 10 of reaction sequence 5.
Step 8: (S)-Malate => L-Malyl-CoA. Reaction R01256.
Step 9: L-Malyl-CoA <=> Glyoxylate. Reaction R00473.
Step 10: Glyoxylate => Glycine. Reaction R00588 (OH818_16320, OH818_19195), as in step 2 of reaction sequence 6.

[Reaction sequence 7 (genes listed for only part of it)]
Step 1: D-Gluconic acid => 2-Dehydro-3-deoxy-D-gluconate. Reaction R01538.
Step 2: 2-Dehydro-3-deoxy-D-gluconate => 2-Dehydro-3-deoxy-6-phospho-D-gluconate. ATP + 2-Dehydro-3-deoxy-D-gluconate <=> ADP + 2-Dehydro-3-deoxy-6-phospho-D-gluconate (R01541, EC 2.7.1.45). Catalysed by 2-dehydro-3-deoxygluconokinase: OH818_18335.
Step 3: 2-Dehydro-3-deoxy-6-phospho-D-gluconate <=> D-Glyceraldehyde 3-phosphate + Pyruvate (R05605, EC 4.1.2.14). Catalysed by 2-dehydro-3-deoxyphosphogluconate aldolase / (4S)-4-hydroxy-2-oxoglutarate aldolase: OH818_02805, eda (OH818_05960).
Step 4: D-Glyceraldehyde 3-phosphate <=> 3-Phospho-D-glyceroyl phosphate. Reaction R01061 (gap, OH818_22830, OH818_24235), as in step 3 of reaction sequence 1. Alternatively: Reaction R01063 (OH818_24235), as in step 3 of reaction sequence 1.
Step 5: 3-Phospho-D-glyceroyl phosphate <=> 3-Phospho-D-glycerate. Reaction R01512 (OH818_21735), as in step 2 of reaction sequence 1.

[Reaction sequence 8]
Step 1: Propanoyl-CoA => (S)-Methylmalonyl-CoA. ATP + Propanoyl-CoA + HCO3- <=> ADP + Orthophosphate + (S)-Methylmalonyl-CoA (R01859, EC 6.4.1.3). Catalysed by propionyl-CoA carboxylase alpha subunit: OH818_19150.
Step 2: (S)-Methylmalonyl-CoA => (R)-Methylmalonyl-CoA. (R)-Methylmalonyl-CoA <=> (S)-Methylmalonyl-CoA (R02765, EC 5.1.99.1). Catalysed by methylmalonyl-CoA/ethylmalonyl-CoA epimerase: mce (OH818_02350).
Step 3: (R)-Methylmalonyl-CoA <=> Succinyl-CoA (R00833, EC 5.4.99.2). Catalysed by methylmalonyl-CoA mutase: scpA (OH818_19145).

[Reaction sequence 9 (genes listed for only part of it)]
Step 1: Glycine + Lipoylprotein => [Protein]-S8-aminomethyldihydrolipoyllysine + CO2. Reaction R03425.
Step 2: [Protein]-S8-aminomethyldihydrolipoyllysine + Tetrahydrofolate <=> Dihydrolipoylprotein + 5,10-Methylenetetrahydrofolate + Ammonia (R04125, EC 2.1.2.10). Catalysed by glycine cleavage system T protein (aminomethyltransferase): OH818_23800.
Step 3: Dihydrolipoylprotein => Lipoylprotein. Dihydrolipoylprotein + NAD+ <=> Lipoylprotein + NADH + H+ (R03815, EC 1.8.1.4). Catalysed by dihydrolipoyl dehydrogenase: lpdA.
Step 4: From the substrate of step 2: Glycine + Tetrahydrofolate => Ammonia + 5,10-Methylenetetrahydrofolate. Glycine + Tetrahydrofolate + NAD+ <=> 5,10-Methylenetetrahydrofolate + Ammonia + CO2 + NADH + H+ (R01221, EC 1.4.1.27). Catalysed by dihydrolipoyl dehydrogenase: lpdA; glycine cleavage system T protein (aminomethyltransferase): OH818_23800.

[Reaction sequence 10 (genes listed for only part of it)]
Step 1: 3-Phospho-D-glycerate => 3-Phosphonooxypyruvate. 3-Phospho-D-glycerate + NAD+ <=> 3-Phosphonooxypyruvate + NADH + H+ (R01513, EC 1.1.1.95). Catalysed by D-3-phosphoglycerate dehydrogenase / 2-oxoglutarate reductase: OH818_05950, OH818_20805.
Step 2: 3-Phosphonooxypyruvate => O-Phospho-L-serine. O-Phospho-L-serine + 2-Oxoglutarate <=> 3-Phosphonooxypyruvate + L-Glutamate (R04173, EC 2.6.1.52). Catalysed by phosphoserine aminotransferase: OH818_08595.
Step 3: O-Phospho-L-serine => L-Serine. Reaction R00582.

[Further reactions]
  Acetyl-CoA => Malonyl-CoA. ATP + Acetyl-CoA + HCO3- <=> ADP + Orthophosphate + Malonyl-CoA (R00742, EC 6.4.1.2). Catalysed by acetyl-CoA carboxylase, biotin carboxylase subunit: OH818_13825, accC (OH818_26560); acetyl-CoA carboxylase carboxyl transferase subunit alpha: OH818_08880; acetyl-CoA carboxylase carboxyl transferase subunit beta: accD (OH818_09745); acetyl-CoA carboxylase biotin carboxyl carrier protein: accB (OH818_26555).
  3-Hydroxypropionyl-CoA => Propenoyl-CoA. 3-Hydroxypropionyl-CoA <=> Propenoyl-CoA + H2O (R03045, EC 4.2.1.17). Catalysed by 3-hydroxyacyl-CoA dehydrogenase / enoyl-CoA hydratase / 3-hydroxybutyryl-CoA epimerase: OH818_16295, OH818_20560.
  3-Methylfumaryl-CoA => (3S)-Citramalyl-CoA. 3-Methylfumaryl-CoA + H2O <=> (3S)-Citramalyl-CoA (R09282, EC 4.2.1.153). Catalysed by 3-methylfumaryl-CoA hydratase: OH818_14605.
  Crotonoyl-CoA <=> (S)-3-Hydroxybutanoyl-CoA. (S)-3-Hydroxybutanoyl-CoA <=> Crotonoyl-CoA + H2O (R03026, EC 4.2.1.17). Catalysed by 3-hydroxyacyl-CoA dehydrogenase / enoyl-CoA hydratase / 3-hydroxybutyryl-CoA epimerase: OH818_16295, OH818_20560.
  (S)-3-Hydroxybutanoyl-CoA <=> Acetoacetyl-CoA. (S)-3-Hydroxybutanoyl-CoA + NAD+ <=> Acetoacetyl-CoA + NADH + H+ (R01975, EC 1.1.1.35). Catalysed by 3-hydroxyacyl-CoA dehydrogenase / enoyl-CoA hydratase / 3-hydroxybutyryl-CoA epimerase: OH818_16295, OH818_20560; 3-hydroxyacyl-CoA dehydrogenase: OH818_19845.
  Acetoacetyl-CoA <=> Acetyl-CoA. 2 Acetyl-CoA <=> CoA + Acetoacetyl-CoA (R00238, EC 2.3.1.9). Catalysed by acetyl-CoA C-acetyltransferase: OH818_16290, OH818_20570.
  (2S)-Ethylmalonyl-CoA <=> (2R)-Ethylmalonyl-CoA (R09979, EC 5.1.99.1). Catalysed by methylmalonyl-CoA/ethylmalonyl-CoA epimerase: mce.
  D-Ribulose 1,5-bisphosphate => 2-Phosphoglycolate + 3-Phospho-D-glycerate. D-Ribulose 1,5-bisphosphate + Oxygen <=> 3-Phospho-D-glycerate + 2-Phosphoglycolate (R03140, EC 4.1.1.39). Catalysed by ribulose-bisphosphate carboxylase large chain: OH818_23275.
  Glyoxylate + L-Glutamate => 2-Oxoglutarate + Glycine. Glycine + 2-Oxoglutarate <=> Glyoxylate + L-Glutamate (R00372, EC 2.6.1.44). Catalysed by alanine-glyoxylate transaminase / serine-glyoxylate transaminase / serine-pyruvate transaminase: OH818_16320, OH818_19195.
  Glyoxylate => Glycine. L-Alanine + Glyoxylate <=> Pyruvate + Glycine (R00369, EC 2.6.1.44). Catalysed by alanine-glyoxylate transaminase / serine-glyoxylate transaminase / serine-pyruvate transaminase: OH818_16320, OH818_19195.
  Acetate <=> Acetyl phosphate. ATP + Acetate <=> ADP + Acetyl phosphate (R00315, EC 2.7.2.1). Catalysed by acetate kinase: OH818_24305.
  Acetate => Acetyl-CoA. ATP + Acetate + CoA <=> AMP + Diphosphate + Acetyl-CoA (R00235, EC 6.2.1.1). Catalysed by acetyl-CoA synthetase: OH818_08645.
  Formate + Tetrahydrofolate => 10-Formyltetrahydrofolate. Tetrahydrofolate + Formate + ATP <=> ADP + Orthophosphate + 10-Formyltetrahydrofolate (R00943, EC 6.3.4.3). Catalysed by formate--tetrahydrofolate ligase: OH818_05620.
  10-Formyltetrahydrofolate => 5,10-Methenyltetrahydrofolate. 5,10-Methenyltetrahydrofolate + H2O <=> 10-Formyltetrahydrofolate + H+ (R01655, EC 3.5.4.9). Catalysed by methylenetetrahydrofolate dehydrogenase (NADP+) / methenyltetrahydrofolate cyclohydrolase: folD (OH818_09355).
  5,10-Methenyltetrahydrofolate => 5,10-Methylenetetrahydrofolate. 5,10-Methylenetetrahydrofolate + NADP+ <=> 5,10-Methenyltetrahydrofolate + NADPH (R01220, EC 1.5.1.5). Catalysed by methylenetetrahydrofolate dehydrogenase (NADP+) / methenyltetrahydrofolate cyclohydrolase: folD.
  5,10-Methylenetetrahydrofolate => 5-Methyltetrahydrofolate. 5-Methyltetrahydrofolate + NAD+ <=> 5,10-Methylenetetrahydrofolate + NADH + H+ (R07168, EC 1.5.1.54). Catalysed by methylenetetrahydrofolate reductase (NADH): metF (OH818_05555).
  3-Oxopropanoate => Acetyl-CoA. 3-Oxopropanoate + CoA + NAD+ <=> Acetyl-CoA + CO2 + NADH + H+ (R00705, EC 1.2.1.18, 1.2.1.27). Catalysed by malonate-semialdehyde dehydrogenase (acetylating) / methylmalonate-semialdehyde dehydrogenase: OH818_18280.
  3-Oxopropanoate => Acetyl-CoA. 3-Oxopropanoate + CoA + NADP+ <=> Acetyl-CoA + CO2 + NADPH + H+ (R00706, EC 1.2.1.18). Catalysed by malonate-semialdehyde dehydrogenase (acetylating) / methylmalonate-semialdehyde dehydrogenase: OH818_18280.
  D-arabino-Hex-3-ulose 6-phosphate <=> D-Fructose 6-phosphate (R05339, EC 5.3.1.27). Catalysed by 6-phospho-3-hexuloisomerase: OH818_14325.
  6-Phospho-D-gluconate => 2-Dehydro-3-deoxy-6-phospho-D-gluconate. 6-Phospho-D-gluconate <=> 2-Dehydro-3-deoxy-6-phospho-D-gluconate + H2O (R02036, EC 4.2.1.12). Catalysed by phosphogluconate dehydratase: edd (OH818_13350).
  (S)-Malate <=> Pyruvate + CO2. (S)-Malate + NADP+ <=> Pyruvate + CO2 + NADPH + H+ (R00216, EC 1.1.1.40). Catalysed by malate dehydrogenase (oxaloacetate-decarboxylating)(NADP+): OH818_17785.
  D-Ribose 5-phosphate <=> 5-Phospho-alpha-D-ribose 1-diphosphate. ATP + D-Ribose 5-phosphate <=> AMP + 5-Phospho-alpha-D-ribose 1-diphosphate (R01049, EC 2.7.6.1). Catalysed by ribose-phosphate pyrophosphokinase: OH818_04390.
  (S)-Malate <=> Acetyl-CoA + Glyoxylate. (S)-Malate + CoA <=> Acetyl-CoA + H2O + Glyoxylate (R00472, EC 2.3.3.9). Catalysed by malate synthase: OH818_21885.
  Pyruvate => Acetyl-CoA. Pyruvate + CoA + NAD+ <=> Acetyl-CoA + CO2 + NADH + H+ (R00209, EC 1.2.1.104). Catalysed by pyruvate dehydrogenase E1 component subunit beta: OH818_25850; dihydrolipoyl dehydrogenase: lpdA.
  (S)-3-Hydroxybutanoyl-CoA <=> Acetoacetyl-CoA. (S)-3-Hydroxybutanoyl-CoA + NADP+ <=> Acetoacetyl-CoA + NADPH + H+ (R01976, EC 1.1.1.157). Catalysed by 3-hydroxybutyryl-CoA dehydrogenase: OH818_05390.
  2-Oxoglutarate => Succinyl-CoA. 2-Oxoglutarate + CoA + NAD+ <=> Succinyl-CoA + CO2 + NADH + H+ (R08549, EC 1.2.1.105). Catalysed by dihydrolipoyl dehydrogenase: lpdA.
  alpha-D-Glucose 6-phosphate <=> beta-D-Fructose 6-phosphate (R02740, EC 5.3.1.9). Catalysed by glucose-6-phosphate isomerase: pgi; glucose-6-phosphate isomerase, archaeal: OH818_05965.
  L-Serine => Ammonia + Pyruvate. L-Serine <=> Pyruvate + Ammonia (R00220, EC 4.3.1.17, 4.3.1.19). Catalysed by L-serine dehydratase: OH818_20540; threonine dehydratase: eutB (OH818_05840), ilvA (OH818_12470).
  Formate => CO2. Formate + NAD+ <=> H+ + CO2 + NADH (R00519, EC 1.17.1.9). Catalysed by formate dehydrogenase major subunit: fdhF (OH818_21215); formate dehydrogenase iron-sulfur subunit: OH818_21210; formate dehydrogenase subunit delta: OH818_21225; formate dehydrogenase subunit gamma: OH818_21205.
  5,10-Methylenetetrahydromethanopterin => 5,10-Methenyltetrahydromethanopterin. 5,10-Methylenetetrahydromethanopterin + NADP+ <=> 5,10-Methenyltetrahydromethanopterin + NADPH (R08059, EC 1.5.1.-). Catalysed by methylene-tetrahydromethanopterin dehydrogenase: OH818_26040.
  D-Gluconic acid => 6-Phospho-D-gluconate. ATP + D-Gluconic acid <=> ADP + 6-Phospho-D-gluconate (R01737, EC 2.7.1.12). Catalysed by gluconokinase: OH818_11890.
  Formaldehyde => Formate. S-Formylglutathione + H2O <=> Formate + Glutathione (R00527, EC 3.1.2.12). Catalysed by S-formylglutathione hydrolase: fghA (OH818_18965).
  Formaldehyde => Formate. S-(Hydroxymethyl)glutathione + NAD+ <=> S-Formylglutathione + NADH + H+ (R06983, EC 1.1.1.284). Catalysed by S-(hydroxymethyl)glutathione dehydrogenase / alcohol dehydrogenase: OH818_18955.
  Links beta-D-Glucose and D-Glucono-1,5-lactone. beta-D-Glucose + NAD+ <=> D-Glucono-1,5-lactone + NADH + H+ (R01520, EC 1.1.1.47). Catalysed by glucose 1-dehydrogenase: OH818_12575, OH818_12580.
  D-Glucono-1,5-lactone => D-Gluconic acid. D-Glucono-1,5-lactone + H2O <=> D-Gluconic acid (R01519, EC 3.1.1.17). Catalysed by gluconolactonase: OH818_11225.
  Links beta-D-Glucose and D-Glucono-1,5-lactone. beta-D-Glucose + NADP+ <=> D-Glucono-1,5-lactone + NADPH + H+ (R01521, EC 1.1.1.47). Catalysed by glucose 1-dehydrogenase: OH818_12575, OH818_12580.

This pathway is Carbon metabolism - Jiella pelagia.
KEGG pathway jie01200
Class: Pathway map

[Modules complete in this genome]
  Cysteine biosynthesis, serine => cysteine (M00021)
  PRPP biosynthesis, ribose-5P => PRPP (M00005)
  Pentose phosphate pathway, non-oxidative phase, fructose-6P => ribose-5P (M00007)
  Reductive pentose phosphate cycle (Calvin cycle) (M00165)
